# Phosphatidylcholine Biosynthesis PC(16:1(9Z)/18:0) (SMP0070093, PW071109)

Organism: Mus musculus
Category: Metabolite Pathway / Metabolic
Propagated by homology from PW015208

## Steps
1. PS(16:1(9Z)/18:0) => PE(16:1(9Z)/18:0) + Carbon dioxide; catalysed by Phosphatidylserine decarboxylase proenzyme, mitochondrial (Pisd)
2. Transport: PE(16:1(9Z)/18:0) [Endoplasmic Reticulum Membrane] => PE(16:1(9Z)/18:0) [Mitochondrial membrane]
3. Transport: PE(16:1(9Z)/18:0) [Mitochondrial Inner Membrane] => PE(16:1(9Z)/18:0) [Mitochondrial membrane]
4. PE(16:1(9Z)/18:0) + S-Adenosylmethionine => PE-NMe(16:1(9Z)/18:0) + S-Adenosylhomocysteine; catalysed by Phosphatidylethanolamine N-methyltransferase (Pemt)
5. PE-NMe(16:1(9Z)/18:0) + S-Adenosylmethionine => S-Adenosylhomocysteine + PE-NMe2(16:1(9Z)/18:0); catalysed by Phosphatidylethanolamine N-methyltransferase (Pemt); EC 2.1.1.71
6. PE-NMe2(16:1(9Z)/18:0) + S-Adenosylmethionine => S-Adenosylhomocysteine + PC(16:1(9Z)/18:0); catalysed by Phosphatidylethanolamine N-methyltransferase (Pemt); EC 2.1.1.71
7. Transport: PC(16:1(9Z)/18:0) [Endoplasmic Reticulum Membrane] => PC(16:1(9Z)/18:0) [Mitochondrial membrane]
8. Ethanolamine + Adenosine triphosphate => Adenosine diphosphate + Hydrogen Ion + O-Phosphoethanolamine; catalysed by Choline kinase alpha (Chka); EC 2.7.1.82
9. Cytidine triphosphate + O-Phosphoethanolamine => CDP-Ethanolamine + Pyrophosphate; catalysed by Ethanolamine-phosphate cytidylyltransferase (Pcyt2); EC 2.7.7.14
10. CDP-Ethanolamine + DG(16:1(9Z)/18:0/0:0) => Cytidine monophosphate + PE(16:1(9Z)/18:0); catalysed by Choline/ethanolaminephosphotransferase 1 (Cept1)
11. Choline + Adenosine triphosphate => Adenosine diphosphate + Phosphorylcholine; catalysed by Choline kinase alpha (Chka)
12. Cytidine triphosphate + Phosphorylcholine => CDP-Choline + Pyrophosphate; catalysed by Choline-phosphate cytidylyltransferase A (Pcyt1a); EC 2.7.7.15
13. CDP-Choline + DG(16:1(9Z)/18:0/0:0) => Cytidine monophosphate + Hydrogen Ion + PC(16:1(9Z)/18:0); catalysed by Choline/ethanolaminephosphotransferase 1 (Cept1)

## Proteins
Choline-phosphate cytidylyltransferase A (Pcyt1a, P49586); Ethanolamine-phosphate cytidylyltransferase (Pcyt2, Q922E4); Choline kinase alpha (Chka, O54804); Choline/ethanolaminephosphotransferase 1 (Cept1, Q8BGS7); Phosphatidylethanolamine N-methyltransferase (Pemt, Q61907); Phosphatidylserine decarboxylase proenzyme, mitochondrial (Pisd, Q8BSF4)

## Metabolites
Adenosine diphosphate; Adenosine triphosphate; CDP-Choline; CDP-Ethanolamine; Carbon dioxide; Choline; Cytidine monophosphate; Cytidine triphosphate; DG(16:1(9Z)/18:0/0:0); Ethanolamine; Hydrogen Ion; O-Phosphoethanolamine; PC(16:1(9Z)/18:0); PE(16:1(9Z)/18:0); PE-NMe(16:1(9Z)/18:0); PE-NMe2(16:1(9Z)/18:0); PS(16:1(9Z)/18:0); Phosphorylcholine; Pyrophosphate; S-Adenosylhomocysteine; S-Adenosylmethionine

## Description
Phosphatidylcholines (PC) are a class of phospholipids that incorporate a phosphocholine headgroup into a diacylglycerol backbone. They are the most abundant phospholipid in eukaryotic cell membranes and has both structural and signalling roles. In eukaryotes, there exist two phosphatidylcholine biosynthesis pathways: the Kennedy pathway and the methylation pathway. The Kennedy pathway begins with the direct phosphorylation of free choline into phosphocholine followed by conversion into CDP-choline and subsequently phosphatidylcholine. It is the major synthesis route in animals. The methylation pathway involves the 3 successive methylations of phosphatidylethanolamine to form phosphatidylcholine. The first reaction of the Kennedy pathway involves the cytosol-localized enzyme choline/ethanolamine kinase catalyzing the conversion of choline into phosphocholine. Second, choline-phosphate cytidylyltransferase, localized to the endoplasmic reticulum membrane, catalyzes the conversion of phosphocholine to CDP-choline. Last, choline/ethanolaminephosphotransferase catalyzes phosphatidylcholine biosynthesis from CDP-choline. It requires either magnesium or manganese ions as cofactors. A parallel Kennedy pathway forms phosphatidylethanolamine from ethanolamine - the only difference being a different enzyme, ethanolamine-phosphate cytidylyltransferase, catalyzing the second step. Phosphatidylethanolamine is also synthesized from phosphatidylserine in the mitochondrial membrane by phosphatidylserine decarboxylase. Phosphatidylethanolamine funnels into the methylation pathway in which phosphatidylethanolamine N-methyltransferase (PEMT) then catalyzes three sequential N-methylation steps to convert phosphatidylethanolamine to phosphatidylcholine. PEMT uses S-adenosyl-L-methionine as a methyl donor.

## References
PMID 15489334, PMID 21183079, PMID 19468303, PMID 15161093, PMID 12693553